794851.3 (emmamglass/PATHGENN): Sulfur metabolism
Organism: Helicobacter pylori Sat464
3 reactions and 2 genes.
The model file names no subsystems; reactions are grouped by the subsystem or pathway that their identifiers have in BiGG, VMH, KEGG or MetaCyc, so a group may be only a fragment of its pathway.
Identifiers like capn:CBG49_08815 are KEGG genes, often of other species, which seem to stand in for this genome's matching genes.

reaction | equation | compartment | EC | gene rule | PMID
rxn33222_c: 3'-Phospho-5'-Adenylyl Sulfate 3'-Phosphohydrolase | 3-phosphoadenylylsulfate + H2O => APS + Phosphate | cytosol | 3.1.3.7 | capn:CBG49_08815 | -
rxn16343_c: dimethyl sulfide:menaquinone oxidoreductase | Methyl sulfide + H2O + mql7 <=> DMSO + Menaquinol | cytosol | 1.8.5.3 | baci:B1NLA3E_19170 | -
rxn00949_c: L-Homocysteine Hydrogen-Sulfide-Lyase (Deaminating; 2-Oxobutanoate-Forming) | H2O + Homocysteine => NH3 + H+ + 2-Oxobutyrate + H2S | cytosol | 4.4.1.2 | - | -

Genes: capn:CBG49_08815, baci:B1NLA3E_19170